# beta-Alanine metabolism - Helicobacter pylori HPAG1
KEGG pathway hpa00410
Organism: Helicobacter pylori HPAG1 (Prokaryotes > Bacteria > Campylobacterota > Helicobacter)
Genes are placed on KEGG's reference pathway by orthology. The organism may not use every step.
Class: Metabolism > Metabolism of other amino acids

Reactions:
beta-Alanine => Pantothenate. ATP + (R)-Pantoate + beta-Alanine <=> AMP + Diphosphate + Pantothenate (R02473, EC 6.3.2.1). Catalysed by pantoate--beta-alanine ligase: HPAG1_0006.
L-Aspartate => beta-Alanine. L-Aspartate <=> beta-Alanine + CO2 (R00489, EC 4.1.1.11). Catalysed by aspartate 1-decarboxylase: HPAG1_0032.
